Autophagy - other in Saccharomyces cerevisiae S288C
Subsystem of sboModelWorkspacePostProteins (franciscozorrilla/Chalmers-iGEM2018), a genome-scale metabolic model of Saccharomyces cerevisiae S288C. It holds 8 reactions and 2 genes.

reaction | equation | compartment | EC | gene rule | PMID
r_2852: phosphatidylinositol 3-kinase (1-16:0, 2-16:1), vacuolar membrane | 1-phosphatidyl-1D-myo-inositol (1-16:0, 2-16:1) + ATP => H+ + ADP + 1-phosphatidyl-1D-myo-inositol 3-phosphate (1-16:0, 2-16:1) | vacuolar membrane | 2.7.1.137, 2.7.11.1 | VPS15 [YBR097W] and VPS34 [YLR240W] | -
r_2853: phosphatidylinositol 3-kinase (1-16:1, 2-16:1), vacuolar membrane | ATP + 1-phosphatidyl-1D-myo-inositol (1-16:1, 2-16:1) => H+ + ADP + 1-phosphatidyl-1D-myo-inositol 3-phosphate (1-16:1, 2-16:1) | vacuolar membrane | 2.7.1.137, 2.7.11.1 | VPS15 [YBR097W] and VPS34 [YLR240W] | -
r_2854: phosphatidylinositol 3-kinase (1-18:0, 2-16:1), vacuolar membrane | ATP + 1-phosphatidyl-1D-myo-inositol (1-18:0, 2-16:1) => H+ + ADP + 1-phosphatidyl-1D-myo-inositol 3-phosphate (1-18:0, 2-16:1) | vacuolar membrane | 2.7.1.137, 2.7.11.1 | VPS15 [YBR097W] and VPS34 [YLR240W] | -
r_2855: phosphatidylinositol 3-kinase (1-18:1, 2-16:1), vacuolar membrane | ATP + 1-phosphatidyl-1D-myo-inositol (1-18:1, 2-16:1) => H+ + ADP + 1-phosphatidyl-1D-myo-inositol 3-phosphate (1-18:1, 2-16:1) | vacuolar membrane | 2.7.1.137, 2.7.11.1 | VPS15 [YBR097W] and VPS34 [YLR240W] | -
r_2856: phosphatidylinositol 3-kinase (1-16:0, 2-18:1), vacuolar membrane | ATP + 1-phosphatidyl-1D-myo-inositol (1-16:0, 2-18:1) => H+ + ADP + 1-phosphatidyl-1D-myo-inositol 3-phosphate (1-16:0, 2-18:1) | vacuolar membrane | 2.7.1.137, 2.7.11.1 | VPS15 [YBR097W] and VPS34 [YLR240W] | -
r_2857: phosphatidylinositol 3-kinase (1-16:1, 2-18:1), vacuolar membrane | ATP + 1-phosphatidyl-1D-myo-inositol (1-16:1, 2-18:1) => H+ + ADP + 1-phosphatidyl-1D-myo-inositol 3-phosphate (1-16:1, 2-18:1) | vacuolar membrane | 2.7.1.137, 2.7.11.1 | VPS15 [YBR097W] and VPS34 [YLR240W] | -
r_2858: phosphatidylinositol 3-kinase (1-18:0, 2-18:1), vacuolar membrane | ATP + 1-phosphatidyl-1D-myo-inositol (1-18:0, 2-18:1) => H+ + ADP + 1-phosphatidyl-1D-myo-inositol 3-phosphate (1-18:0, 2-18:1) | vacuolar membrane | 2.7.1.137, 2.7.11.1 | VPS15 [YBR097W] and VPS34 [YLR240W] | -
r_2859: phosphatidylinositol 3-kinase (1-18:1, 2-18:1), vacuolar membrane | ATP + 1-phosphatidyl-1D-myo-inositol (1-18:1, 2-18:1) => H+ + ADP + 1-phosphatidyl-1D-myo-inositol 3-phosphate (1-18:1, 2-18:1) | vacuolar membrane | 2.7.1.137, 2.7.11.1 | VPS15 [YBR097W] and VPS34 [YLR240W] | -